A KEGG organism pathway
Organism: Winmispira thermophila DSM 6578 (Prokaryotes > Bacteria > Spirochaetota > Winmispira)
Projected from a reference pathway through KEGG orthologs, so not all of it need apply to this organism.

Reaction sequence 1
Step 1: GDP-mannose => GDP-4-dehydro-6-deoxy-D-mannose. GDP-mannose <=> GDP-4-dehydro-6-deoxy-D-mannose + H2O (R00888, EC 4.2.1.47). Catalysed by GDPmannose 4,6-dehydratase: Spith_1623.
Step 2: GDP-4-dehydro-6-deoxy-D-mannose => GDP-L-fucose. GDP-L-fucose + NADP+ <=> GDP-4-dehydro-6-deoxy-D-mannose + NADPH + H+ (R05692, EC 1.1.1.271). Catalysed by GDP-L-fucose synthase: Spith_1622.

Further reactions
  UDP-glucose => UDP-glucuronate. UDP-glucose + H2O + 2 NAD+ <=> UDP-glucuronate + 2 NADH + 2 H+ (R00286, EC 1.1.1.22). Catalysed by UDPglucose 6-dehydrogenase: Spith_0011.
  UDP-N-acetyl-2-amino-2-deoxy-D-glucuronate => UDP-2-acetamido-2-deoxy-alpha-D-ribo-hex-3-uluronate. UDP-N-acetyl-2-amino-2-deoxy-D-glucuronate + NAD+ <=> UDP-2-acetamido-2-deoxy-alpha-D-ribo-hex-3-uluronate + NADH + H+ (R10140, EC 1.1.1.335). Catalysed by UDP-N-acetyl-2-amino-2-deoxyglucuronate dehydrogenase: Spith_0632.
  D-Mannose 1-phosphate <=> GDP-mannose. GTP + D-Mannose 1-phosphate <=> Diphosphate + GDP-mannose (R00885, EC 2.7.7.13). Catalysed by mannose-1-phosphate guanylyltransferase / mannose-6-phosphate isomerase: Spith_0163.
  D-Glucose 1-phosphate <=> UDP-glucose. UTP + D-Glucose 1-phosphate <=> Diphosphate + UDP-glucose (R00289, EC 2.7.7.9). Catalysed by UTP--glucose-1-phosphate uridylyltransferase: Spith_0089.

Name of this pathway: O-Antigen nucleotide sugar biosynthesis - Winmispira thermophila DSM 6578
KEGG pathway stq00541
Class: Metabolism > Glycan biosynthesis and metabolism

Modules complete in this genome
  GDP-L-Fuc biosynthesis, GDP-Man => GDP-L-Fuc (M01016)
